Lipoic acid metabolism in Delftia acidovorans (strain DSM 14801 / SPH-1)
Subsystem of Path2Models BMID000000141822, a genome-scale metabolic model of Delftia acidovorans (strain DSM 14801 / SPH-1). It holds 4 reactions and 2 genes.
The model assigns no subsystems; reactions are grouped by the KEGG pathway of their KEGG reaction, so a group may be only a fragment of its pathway. Arrows are two-way because the pipeline did not curate directions.

reaction | equation | compartment | EC | gene rule | PMID
protein N6-(octanoyl)lysine:sulfur sulfurtransferase | 2 5'-deoxyadenosine + 2 L-methionine zwitterion + a [lipoyl-carrier protein] N6-lipoyl-L-lysine <=> 2 S-adenosyl-L-methionine + Protein N6-(octanoyl)lysine + 2 a sulfur acceptor | intracellular | 2.8.1.8 | lipA [Daci_0410] | -
octanoyl-[acp]:protein N6-octanoyltransferase | apoprotein + octanoyl-[acyl-carrier protein] <=> Protein N6-(octanoyl)lysine + holo-[acyl-carrier protein] | intracellular | 2.3.1.181 | lipB [Daci_0411] | -
lipoyl-[acp]:protein N6-lipoyltransferase | holo-[acyl-carrier protein] + a [lipoyl-carrier protein] N6-lipoyl-L-lysine <=> Lipoyl-[acp] + apoprotein | intracellular | 2.3.1.181 | lipB [Daci_0411] | -
octanoyl-[acp]:sulfur sulfurtransferase | 2 5'-deoxyadenosine + 2 L-methionine zwitterion + Lipoyl-[acp] <=> 2 S-adenosyl-L-methionine + 2 a sulfur acceptor + octanoyl-[acyl-carrier protein] | intracellular | 2.8.1.8 | lipA [Daci_0410] | -